NAD metabolism in Lactobacillus iners LactinV 03V1 b
Subsystem of AGORA2 Lactobacillus iners LactinV 03V1 b, a genome-scale metabolic model of Lactobacillus iners LactinV 03V1 b, version 2.01. It holds 11 reactions and 12 genes.
Reactions are grouped by the subsystem they have in other AGORA2 strains.

- ATP + NAD+ -> ADP + H+ + NADP+ in the cytoplasm. NAD Kinase (EC 2.7.1.23), encoded by G6Z82_RS05220 or HMPREF9212_RS04945.
- dTTP + NAD+ -> dTDP + H+ + NADP+ in the cytoplasm. NAD kinase (dTTP) (EC 2.7.1.23), encoded by G6Z82_RS05220 or HMPREF9212_RS04945.
- ATP + H+ + NMN -> NAD+ + Diphosphate in the cytoplasm. nicotinamide-nucleotide adenylyltransferase (EC 2.7.7.1, 2.7.7.18), encoded by HMPREF9212_RS05680.
- ADP + H+ + NMN -> ATP + N-Ribosylnicotinamide in the cytoplasm. NMN phosphatase (EC 3.1.3.2), encoded by HMPREF9212_RS05960.
- H2O + Nicotinamide -> Nicotinate + Ammonium in the cytoplasm. nicotinamidase (EC 3.5.1.19), encoded by HMPREF9212_RS06635.
- H+ + Nicotinate + 5-Phospho-alpha-D-ribose 1-diphosphate -> Nicotinate D-ribonucleotide + Diphosphate in the cytoplasm. NAPRTase (EC 2.4.2.11), encoded by HMPREF9212_RS00065 or WP_006732018.1.
- ATP + H+ + Nicotinate D-ribonucleotide -> Deamino-NAD+ + Diphosphate in the cytoplasm. Nicotinate-Nucleotide Adenylyltransferase (EC 2.7.7.1, 2.7.7.18), encoded by HMPREF9212_RS05680 or HMPREF9212_RS05680.
- ATP + Deamino-NAD+ + Ammonium -> AMP + H+ + NAD+ + Diphosphate in the cytoplasm. NAD synthase (nh3) (EC 6.3.1.5, 6.3.5.1), encoded by HMPREF9212_RS00060.
- 5,6-Dimethylbenzimidazole + Nicotinate D-ribonucleotide -> N1-(5-Phospho-alpha-D-ribosyl)-5,6-dimethylbenzimidazole + H+ + Nicotinate in the cytoplasm. Nicotinate-nucleotide dimethylbenzimidazole phosphoribosyltransferase (EC 2.4.2.21), no gene assigned.
- 2 H+ + 5-Phospho-alpha-D-ribose 1-diphosphate + quinolinate(2-) -> CO2 + Nicotinate D-ribonucleotide + Diphosphate in the cytoplasm. Nicotinate-Nucleotide Diphosphorylase (Carboxylating) (EC 2.4.2.19), encoded by HMPREF9212_RS04025 or HMPREF9212_RS02835 or WP_006732431.1.
- Hydrogen peroxide + H+ + NADH -> 2 H2O + NAD+ in the cytoplasm. NADH peroxidase, encoded by HMPREF9212_RS02445 or HMPREF9212_RS02445.

Genes: G6Z82_RS05220, HMPREF9212_RS04945, HMPREF9212_RS00060, HMPREF9212_RS00065, WP_006732018.1, HMPREF9212_RS05680, HMPREF9212_RS05960, HMPREF9212_RS06635, HMPREF9212_RS04025, HMPREF9212_RS02835, WP_006732431.1, HMPREF9212_RS02445